Lactobacillus plantarum strain FlyG20.1.4 (Tjmoutinho/Lactobacillus): Cysteine and methionine metabolism
Organism: Lactiplantibacillus plantarum
18 reactions and 19 genes.
The model file names no subsystems; reactions are grouped by the subsystem or pathway that their identifiers have in BiGG, VMH, KEGG or MetaCyc, so a group may be only a fragment of its pathway.

- Acetyl-CoA + L-Serine => CoA + O-Acetyl-L-serine in the cytosol. acetyl-CoA:L-serine O-acetyltransferase (EC 2.3.1.30), encoded by 1590_._608_._peg_._2046.
- H2O + 5-Methylthioadenosine <=> Adenine + 5-Methylthio-D-ribose in the cytosol. Methylthioadenosine methylthioribohydrolase (EC 3.2.2.16, 3.2.2.9), encoded by 1590_._608_._peg_._1201 and 1590_._608_._peg_._1201.
- H2O + S-Adenosyl-homocysteine <=> Adenine + S-Ribosylhomocysteine in the cytosol. S-Adenosyl-L-homocysteine homocysteinylribohydrolase (EC 3.2.2.9), encoded by 1590_._608_._peg_._1201 and 1590_._608_._peg_._1201.
- H2O + L-Cysteine => NH3 + Pyruvate + H+ + H2S in the cytosol. L-Cysteine hydrogen-sulfide-lyase (deaminating; pyruvate-forming) (EC 4.1.99.1, 4.4.1.1, 4.4.1.28), encoded by 1590_._608_._peg_._2045.
- H2S + O-Succinyl-L-homoserine => Succinate + Homocysteine in the cytosol. O4-succinyl-L-homoserine:hydrogen sulfide S-(3-amino-3-carboxypropyl)transferase (EC 2.5.1.-, 2.5.1.48), encoded by 1590_._608_._peg_._3247.
- S-Adenosyl-L-methionine + Homocysteine => S-Adenosyl-homocysteine + L-Methionine + H+ in the cytosol. S-Adenosyl-L-methionine:L-homocysteine S-methyltransferase (EC 2.1.1.10), encoded by 1590_._608_._peg_._488.
- H2O + S-Adenosyl-homocysteine <=> Homocysteine + Adenosine in the cytosol. S-Adenosyl-L-homocysteine hydrolase (EC 3.3.1.1), encoded by 1590_._608_._peg_._386.
- Homocysteine + 5-Methyltetrahydropteroyltri-L-glutamate <=> L-Methionine + Tetrahydropteroyltri-L-glutamate in the cytosol. 5-Methyltetrahydropteroyltri-L-glutamate:L-homocysteine S-methyltransferase (EC 2.1.1.14), encoded by 1590_._608_._peg_._203 or 1590_._608_._peg_._544.
- H2O + ATP + L-Methionine => Phosphate + PPi + S-Adenosyl-L-methionine + H+ in the cytosol. ATP:L-methionine S-adenosyltransferase (EC 2.5.1.6), encoded by 1590_._608_._peg_._491.
- L-Glutamate + 4-methylthio 2-oxobutyrate <=> 2-Oxoglutarate + L-Methionine in the cytosol. 2-keto-4-methylthiobutyrate transamination (EC 2.6.1.5, 2.6.1.57), encoded by 1590_._608_._peg_._1956.
- Homocysteine + 5-Methyltetrahydrofolate => L-Methionine + Tetrahydrofolate in the cytosol. 5-Methyltetrahydrofolate:L-homocysteine S-methyltransferase (EC 2.1.1.13), no gene assigned.
- H2S + O-Acetyl-L-homoserine => Acetate + Homocysteine in the cytosol. O-acetyl-L-homoserine:hydrogen sulfide S-(3-amino-3-carboxypropyl)transferase (EC 2.5.1.49, 4.2.99.10), encoded by 1590_._608_._peg_._3247.
- L-Cysteine + O-Acetyl-L-homoserine <=> Acetate + H+ + Cystathionine in the cytosol. O-Acetyl-L-homoserine succinate-lyase (adding cysteine) (EC 2.5.1.48), encoded by 1590_._608_._peg_._3050.
- Acetyl-CoA + L-Homoserine => CoA + O-Acetyl-L-homoserine in the cytosol. Acetyl-CoA:L-homoserine O-acetyltransferase (EC 2.3.1.31), encoded by 1590_._608_._peg_._1769.
- H2S2O3 + O-Acetyl-L-homoserine + trdrd => Acetate + H+ + Sulfite + Homocysteine + trdox in the cytosol. O-acetyl-L-homoserine acetate-lyase (L-homocysteine forming), encoded by 1590_._608_._peg_._3247.
- NAD + 3-Mercaptolactate <=> NADH + H+ + Mercaptopyruvate in the cytosol. 3-Mercaptolactate:NAD+ oxidoreductase (EC 1.1.1.27), encoded by 1590_._608_._peg_._1031 or 1590_._608_._peg_._1760 or 1590_._608_._peg_._1948 or 1590_._608_._peg_._2750 or 1590_._608_._peg_._2751 or 1590_._608_._peg_._913.
- Succinyl-CoA + L-Homoserine => CoA + O-Succinyl-L-homoserine in the cytosol. Succinyl-CoA:L-homoserine O-succinyltransferase (EC 2.3.1.46), encoded by 1590_._608_._peg_._3246.
- H2O + O-Succinyl-L-homoserine => NH3 + Succinate + H+ + 2-Oxobutyrate in the cytosol. O-Succinyl-L-homoserine succinate-lyase (deaminating; 2-oxobutanoate-forming) (EC 2.5.1.48, 4.3.1.-), encoded by 1590_._608_._peg_._3050.